One subsystem of AGORA 1.03 Propionibacterium acnes KPA171202, a genome-scale metabolic model of Propionibacterium acnes KPA171202: 30 reactions and 2 genes.

1. Glucosyltransferase IV, reversible
   hydrogenphosphate + Sucrose <-> D-Fructose + D-Glucose 1-phosphate  (cytosol)
   Genes: g.580.peg.2164

2. 3-Deoxy-D-manno-octulosonate synthase
   D-Arabinose + pyruvate -> 3-Deoxy-D-manno-2-octulosonate  (cytosol)
   Genes: unknown gene

3. 3-deoxy-manno-octulosonate cytidylyltransferase, EC 2.7.7.38
   CTP + 3-Deoxy-D-manno-2-octulosonate -> CMP-3-deoxy-D-manno-octulosonate + Diphosphate  (cytosol)
   Genes: g.580.peg.75

4. 3-deoxy-D-manno-octulosonic acid transferase
   CMP-3-deoxy-D-manno-octulosonate + KDO-lipid IV(A) <-> CMP + proton + KDO(2)-lipid IV(A)  (cytosol)
   Genes: unknown gene

5. Endotoxin Synthesis (lauroyl transferase), EC 2.3.1.241
   Dodecanoyl-ACP (n-C12:0ACP) + KDO(2)-lipid IV(A) -> acyl carrier protein + KDO(2)-lipid IV(A) with laurate  (cytosol)
   Genes: unknown gene

6. Endotoxin Synthesis (myristoyl transferase), EC 2.3.1.243
   KDO(2)-lipid IV(A) with laurate + Myristoyl-ACP (n-C14:0ACP) -> acyl carrier protein + KDO(2)-lipid (A)  (cytosol)
   Genes: unknown gene

7. heptosyltransferase I (LPS core synthesis), EC 2.4
   ADP-L-glycero-D-manno-heptose + KDO(2)-lipid (A) -> ADP + proton + heptosyl-kdo2-lipidA  (cytosol)
   Genes: unknown gene

8. heptosyltransferase II (LPS core synthesis), EC 2
   ADP-L-glycero-D-manno-heptose + heptosyl-kdo2-lipidA -> ADP + proton + heptosyl-heptosyl-kdo2-lipidA  (cytosol)
   Genes: unknown gene

9. LPS heptose kinase I (LPS core synthesis)
   ATP + heptosyl-heptosyl-kdo2-lipidA -> ADP + proton + phospho-heptosyl-heptosyl-kdo2-lipidA  (cytosol)
   Genes: unknown gene

10. heptosyltransferase III (LPS core synthesis)
   ADP-L-glycero-D-manno-heptose + phospho-heptosyl-heptosyl-kdo2-lipidA -> ADP + proton + heptosyl-phospho-heptosyl-heptosyl-kdo2-lipidA  (cytosol)
   Genes: unknown gene

11. LPS heptose kinase II (LPS core synthesis)
   ATP + heptosyl-phospho-heptosyl-heptosyl-kdo2-lipidA -> ADP + proton + phospho-heptosyl-phospho-heptosyl-heptosyl-kdo2-lipidA  (cytosol)
   Genes: unknown gene

12. 3-deoxy-D-manno-octulosonic acid transferase III (LPS core biosynthesis)
   CMP-3-deoxy-D-manno-octulosonate + phospho-heptosyl-phospho-heptosyl-heptosyl-kdo2-lipidA -> CMP + proton + kdo-phospho-heptosyl-phospho-heptosyl-heptosyl-kdo2-lipidA  (cytosol)
   Genes: unknown gene

13. rhamnosyltransferase I (LPS core biosynthesis)
   dTDP-L-rhamnose + kdo-phospho-heptosyl-phospho-heptosyl-heptosyl-kdo2-lipidA -> dTDP + proton + inner core oligosaccharide lipid A (E coli)  (cytosol)
   Genes: unknown gene

14. glucosyltransferase I (LPS core synthesis)
   inner core oligosaccharide lipid A (E coli) + UDPglucose -> glucosyl-inner core oligosaccharide lipid A + proton + UDP  (cytosol)
   Genes: unknown gene

15. galactosyltransferase I (LPS core synthesis)
   glucosyl-inner core oligosaccharide lipid A + UDPglucose -> galactosyl-glucosyl-inner core oligosaccharide lipid A + proton + UDP  (cytosol)
   Genes: unknown gene

16. glucosyltransferase II (LPS core synthesis)
   galactosyl-glucosyl-inner core oligosaccharide lipid A + UDPglucose -> glucosyl-galactosyl-glucosyl-inner core oligosaccharide lipid A + proton + UDP  (cytosol)
   Genes: unknown gene

17. glucosyltransferase III (LPS core synthesis)
   glucosyl-galactosyl-glucosyl-inner core oligosaccharide lipid A + UDPglucose -> glucosyl-glucosyl-galactosyl-glucosyl-inner core oligosaccharide lipid A + proton + UDP  (cytosol)
   Genes: unknown gene

18. heptosyltransferase IV (LPS core synthesis), EC 2.4.1.56
   ADP-L-glycero-D-manno-heptose + glucosyl-glucosyl-galactosyl-glucosyl-inner core oligosaccharide lipid A -> ADP + core oligosaccharide lipid A + proton  (cytosol)
   Genes: unknown gene

19. 3-deoxy-D-manno-octulosonic acid transferase, EC 2.4.99.12
   CMP-3-deoxy-D-manno-octulosonate + 2,3,23-Tetrakis(beta-hydroxymyristoyl)-D-glucosaminyl-1,6-beta-D-glucosamine 1,4-bisphosphate -> CMP + proton + KDO-lipid IV(A)  (cytosol)
   Genes: unknown gene

20. sedoheptulose 7-phosphate isomerase (reversible)
   Sedoheptulose 7-phosphate <-> D-Glycero-D-manno-heptose 7-phosphate  (cytosol)
   Genes: unknown gene

21. D-glycero-D-manno-heptose 7-phosphate kinase
   ATP + D-Glycero-D-manno-heptose 7-phosphate -> ADP + D-Glycero-D-manno-heptose 1,7-bisphosphate + proton  (cytosol)
   Genes: unknown gene

22. D-glycero-D-manno-heptose 1,7-bisphosphate phosphatase
   D-Glycero-D-manno-heptose 1,7-bisphosphate + Water -> D-Glycero-D-manno-heptose 1-phosphate + hydrogenphosphate  (cytosol)
   Genes: unknown gene

23. D-glycero-D-manno-hepose 1-phosphate adenyltransferase, EC 2.7.7.70
   ATP + D-Glycero-D-manno-heptose 1-phosphate + proton -> ADP-D-glycero-D-manno-heptose + Diphosphate  (cytosol)
   Genes: unknown gene

24. ADP-D-glycero-D-manno-heptose epimerase, EC 5.1.3.20
   ADP-D-glycero-D-manno-heptose -> ADP-L-glycero-D-manno-heptose  (cytosol)
   Genes: unknown gene

25. dTDP-4-dehydrorhamnose reductase, reversible
   dTDP-4-dehydro-6-deoxy-L-mannose(2-) + proton + Nicotinamide adenine dinucleotide phosphate - reduced <-> dTDP-L-rhamnose + Nicotinamide adenine dinucleotide phosphate  (cytosol)
   Genes: unknown gene

26. UDP-3-O-acetylglucosamine deacetylase, EC 3.5.1.108
   Water + UDP-3-O-(3-hydroxytetradecanoyl)-N-acetylglucosamine -> acetate + UDP-3-O-(3-hydroxytetradecanoyl)-D-glucosamine  (cytosol)
   Genes: unknown gene

27. UDP-3-O-(3-hydroxymyristoyl)glucosamine acyltransferase, EC 2.3.1.191
   (R)-3-Hydroxytetradecanoyl-[acyl-carrier protein] + UDP-3-O-(3-hydroxytetradecanoyl)-D-glucosamine -> acyl carrier protein + proton + UDP-2,3-bis(3-hydroxytetradecanoyl)glucosamine  (cytosol)
   Genes: unknown gene

28. Lipid A disaccaride synthase, EC 2.4.1.182
   2,3-Bis(3-hydroxytetradecanoyl)-beta-D-glucosaminyl 1-phosphate + UDP-2,3-bis(3-hydroxytetradecanoyl)glucosamine -> proton + Lipid A Disaccharide + UDP  (cytosol)
   Genes: unknown gene

29. Tetraacyldisaccharide 4kinase, EC 2.7.1.130
   ATP + Lipid A Disaccharide -> ADP + proton + 2,3,23-Tetrakis(beta-hydroxymyristoyl)-D-glucosaminyl-1,6-beta-D-glucosamine 1,4-bisphosphate  (cytosol)
   Genes: unknown gene

30. UDP-sugar hydrolase, EC 3.6.1.54
   Water + UDP-2,3-bis(3-hydroxytetradecanoyl)glucosamine -> 2 proton + 2,3-Bis(3-hydroxytetradecanoyl)-beta-D-glucosaminyl 1-phosphate + UMP  (cytosol)
   Genes: unknown gene

Subsystem: Lipopolysaccharide biosynthesis